Biotin metabolism - Legionella pneumophila subsp. pneumophila HL06041035 (serogroup 1)
KEGG pathway lph00780
Organism: Legionella pneumophila subsp. pneumophila HL06041035 (serogroup 1) (Prokaryotes > Bacteria > other Gammaproteobacteria > Legionella)
The steps and any description are KEGG's general ones. This genome's genes are matched to them by orthology.
Class: Metabolism > Metabolism of cofactors and vitamins

[Pimeloyl-ACP biosynthesis, BioC-BioH pathway, malonyl-ACP => pimeloyl-ACP (module M00572, complete in this genome)]
Step 1: Malonyl-[acyl-carrier protein] => Malonyl-[acp] methyl ester. S-Adenosyl-L-methionine + Malonyl-[acyl-carrier protein] <=> S-Adenosyl-L-homocysteine + Malonyl-[acp] methyl ester (R09543, EC 2.1.1.197). Catalysed by malonyl-CoA O-methyltransferase: LPV_2601.
Step 2: Malonyl-[acp] methyl ester => 3-Ketoglutaryl-[acp] methyl ester. Malonyl-[acp] methyl ester + Malonyl-[acyl-carrier protein] <=> 3-Ketoglutaryl-[acp] methyl ester + CO2 + Acyl-carrier protein (R10115, EC 2.3.1.179, 2.3.1.41). Catalysed by 3-oxoacyl-[acyl-carrier-protein] synthase I: fabF (LPV_0455), LPV_0456; 3-oxoacyl-[acyl-carrier-protein] synthase II: fabF (LPV_0118), fabF (LPV_1513), LPV_2232.
Step 3: 3-Ketoglutaryl-[acp] methyl ester => 3-Hydroxyglutaryl-[acp] methyl ester. 3-Ketoglutaryl-[acp] methyl ester + NADPH + H+ <=> 3-Hydroxyglutaryl-[acp] methyl ester + NADP+ (R10116, EC 1.1.1.100). Catalysed by 3-oxoacyl-[acyl-carrier protein] reductase: fabG (LPV_1511), fabG (LPV_2494).
Step 4: 3-Hydroxyglutaryl-[acp] methyl ester => Enoylglutaryl-[acp] methyl ester. 3-Hydroxyglutaryl-[acp] methyl ester <=> Enoylglutaryl-[acp] methyl ester + H2O (R10117, EC 4.2.1.59). Catalysed by 3-hydroxyacyl-[acyl-carrier-protein] dehydratase: fabZ (LPV_0612).
Step 5: Enoylglutaryl-[acp] methyl ester => Glutaryl-[acp] methyl ester. Enoylglutaryl-[acp] methyl ester + NADPH + H+ <=> Glutaryl-[acp] methyl ester + NADP+ (R10118, EC 1.3.1.10). Catalysed by enoyl-[acyl-carrier protein] reductase I: fabI (LPV_2131).
Step 6: Glutaryl-[acp] methyl ester => 3-Ketopimeloyl-[acp] methyl ester. Glutaryl-[acp] methyl ester + Malonyl-[acyl-carrier protein] <=> 3-Ketopimeloyl-[acp] methyl ester + CO2 + Acyl-carrier protein (R10119, EC 2.3.1.179, 2.3.1.41). Catalysed by 3-oxoacyl-[acyl-carrier-protein] synthase I: fabF, LPV_0456; 3-oxoacyl-[acyl-carrier-protein] synthase II: fabF, LPV_2232.
Step 7: 3-Ketopimeloyl-[acp] methyl ester => 3-Hydroxypimeloyl-[acp] methyl ester. 3-Ketopimeloyl-[acp] methyl ester + NADPH + H+ <=> 3-Hydroxypimeloyl-[acp] methyl ester + NADP+ (R10120, EC 1.1.1.100). Catalysed by 3-oxoacyl-[acyl-carrier protein] reductase: fabG.
Step 8: 3-Hydroxypimeloyl-[acp] methyl ester => Enoylpimeloyl-[acp] methyl ester. 3-Hydroxypimeloyl-[acp] methyl ester <=> Enoylpimeloyl-[acp] methyl ester + H2O (R10121, EC 4.2.1.59). Catalysed by 3-hydroxyacyl-[acyl-carrier-protein] dehydratase: fabZ.
Step 9: Enoylpimeloyl-[acp] methyl ester => Pimeloyl-[acyl-carrier protein] methyl ester. Enoylpimeloyl-[acp] methyl ester + NADPH + H+ <=> Pimeloyl-[acyl-carrier protein] methyl ester + NADP+ (R10122, EC 1.3.1.10). Catalysed by enoyl-[acyl-carrier protein] reductase I: fabI.
Step 10: Pimeloyl-[acyl-carrier protein] methyl ester => Pimeloyl-[acyl-carrier protein]. Pimeloyl-[acyl-carrier protein] methyl ester + H2O <=> Pimeloyl-[acyl-carrier protein] + Methanol (R09725, EC 3.1.1.85). Catalysed by pimeloyl-[acyl-carrier protein] methyl ester esterase: bioH (LPV_1600).

[Biotin biosynthesis, pimeloyl-ACP/CoA => biotin (module M00123, complete in this genome)]
Step 1: Pimeloyl-[acyl-carrier protein] => 8-Amino-7-oxononanoate. Pimeloyl-[acyl-carrier protein] + L-Alanine <=> 8-Amino-7-oxononanoate + Acyl-carrier protein + CO2 (R10124, EC 2.3.1.47). Catalysed by 8-amino-7-oxononanoate synthase: bioF (LPV_1599).
Step 2: New starting compound: Pimeloyl-CoA => 8-Amino-7-oxononanoate. Pimeloyl-CoA + L-Alanine <=> 8-Amino-7-oxononanoate + CoA + CO2 (R03210, EC 2.3.1.47). Catalysed by 8-amino-7-oxononanoate synthase: bioF.
Step 3: 8-Amino-7-oxononanoate => 7,8-Diaminononanoate. S-Adenosyl-L-methionine + 8-Amino-7-oxononanoate <=> S-Adenosyl-4-methylthio-2-oxobutanoate + 7,8-Diaminononanoate (R03231, EC 2.6.1.62). Catalysed by adenosylmethionine---8-amino-7-oxononanoate aminotransferase: bioA (LPV_1597).
Step 4: 7,8-Diaminononanoate => Dethiobiotin. ATP + 7,8-Diaminononanoate + CO2 <=> ADP + Orthophosphate + Dethiobiotin (R03182, EC 6.3.3.3). Catalysed by dethiobiotin synthetase: bioD (LPV_1601).
Step 5: Dethiobiotin => Biotin. Dethiobiotin + Sulfur donor + 2 S-Adenosyl-L-methionine + 2 e- + 2 H+ <=> Biotin + 2 L-Methionine + 2 5'-Deoxyadenosine (R01078, EC 2.8.1.6). Catalysed by biotin synthase: bioB (LPV_1598).

[Further reactions]
  8-Amino-7-(carboxyamino)nonanoate => Dethiobiotin. 8-Amino-7-(carboxyamino)nonanoate + ATP <=> Dethiobiotin + ADP + Orthophosphate (R12934, EC 6.3.3.3). Catalysed by dethiobiotin synthetase: bioD.
  Biotin => Biotinyl-5'-AMP. ATP + Biotin <=> Diphosphate + Biotinyl-5'-AMP (R01074, EC 6.3.4.15). Catalysed by BirA family transcriptional regulator, biotin operon repressor / biotin---[acetyl-CoA-carboxylase] ligase: birA (LPV_0912).
  Biotinyl-5'-AMP => Holo-[carboxylase]. Biotinyl-5'-AMP + Apo-[carboxylase] <=> AMP + Holo-[carboxylase] (R05145, EC 6.3.4.15). Catalysed by BirA family transcriptional regulator, biotin operon repressor / biotin---[acetyl-CoA-carboxylase] ligase: birA.

[Modules complete in this genome]
  Biotin biosynthesis, pimeloyl-ACP/CoA => biotin (M00123)
  Pimeloyl-ACP biosynthesis, BioC-BioH pathway, malonyl-ACP => pimeloyl-ACP (M00572)
